Biosynthesis of unsaturated fatty acids in Pseudomonas aeruginosa
Subsystem of Pseudomonas_aeruginosa_W16407_SEED_model (liaochen1988/Source_code_for_Pseudomonas_Metabolomics_Paper), a genome-scale metabolic model of Pseudomonas aeruginosa. It holds 10 reactions and 1 gene.
The model file names no subsystems; reactions are grouped by the subsystem or pathway that their identifiers have in BiGG, VMH, KEGG or MetaCyc, so a group may be only a fragment of its pathway.

reaction | equation | compartment | EC | gene rule | PMID
rxn11726_c0: rxn11726 | H2O + (7Z,10Z,13Z,16Z)-Docosatetraenoyl-CoA <=> CoA + 2 H+ + Adrenic acid | cytosol_0 | 3.1.2.- | fig|287.6633.peg.1459 | -
rxn11723_c0: rxn11723 | H2O + Nervonoyl-CoA <=> CoA + 2 H+ + Nervonic acid | cytosol_0 | 3.1.2.- | fig|287.6633.peg.1459 | -
rxn11724_c0: rxn11724 | H2O + (7Z,10Z,13Z,16Z,19Z)-Docosapentaenoyl-CoA <=> CoA + 2 H+ + Docosapentaenoic acid | cytosol_0 | 3.1.2.- | fig|287.6633.peg.1459 | -
rxn11721_c0: rxn11721 | H2O + Icosenoyl-CoA <=> CoA + 2 H+ + Icosenoic acid | cytosol_0 | 3.1.2.- | fig|287.6633.peg.1459 | -
rxn11719_c0: rxn11719 | H2O + Behenoyl-CoA <=> CoA + H+ + Docosanoate | cytosol_0 | 3.1.2.- | fig|287.6633.peg.1459 | -
rxn11722_c0: rxn11722 | H2O + Docosenoyl-CoA <=> CoA + 2 H+ + Erucic acid | cytosol_0 | 3.1.2.- | fig|287.6633.peg.1459 | -
rxn11801_c0: rxn11801 | H2O + (13Z,16Z)-Docosadi-13,16-enoyl-CoA <=> CoA + 2 H+ + 13,16-Docosadienoic acid | cytosol_0 | 3.1.2.- | fig|287.6633.peg.1459 | -
rxn11727_c0: rxn11727 | H2O + (11Z,14Z,17Z)-Icosatrienoyl-CoA <=> CoA + 2 H+ + ETA | cytosol_0 | 3.1.2.- | fig|287.6633.peg.1459 | -
rxn11720_c0: rxn11720 | H2O + Lignoceroyl-CoA <=> CoA + 2 H+ + tetracosanoate | cytosol_0 | 3.1.2.- | fig|287.6633.peg.1459 | -
rxn11725_c0: rxn11725 | H2O + (11Z,14Z)-Icosadienoyl-CoA <=> CoA + 2 H+ + Icosadienoic acid | cytosol_0 | 3.1.2.- | fig|287.6633.peg.1459 | -